Burkholderia.gladioli_11_model (LanCong07/maize): Starch and sucrose metabolism
Organism: Burkholderia gladioli
7 reactions and 2 genes.
The model file names no subsystems; reactions are grouped by the subsystem or pathway that their identifiers have in BiGG, VMH, KEGG or MetaCyc, so a group may be only a fragment of its pathway.

1. Beta-glucosidase, EC 3.2.1.21, 3.2.1.74
   Cellobiose + H2O <-> 2 D-Glucose  (cytosol)

2. RXN-12960
   ATP + Maltose <-> ADP + H+ + Alpha-maltose 1-phosphate  (cytosol)
   Genes: bin3_IDBA_re_assembly_contigs_fa_28

3. Maltosyltransferase  4 units specific
   2 Alpha-maltose 1-phosphate -> Glycogen 4 units linear glucan + 2 Phosphate  (cytosol)

4. 1 4 alpha glucan branching enzyme  glyg4n   bglyg4n
   Glycogen 4 units linear glucan -> Branching glycogen 4 units  (cytosol)

5. Glycogen phosphorylase  4 units
   Branching glycogen 4 units + 4 Phosphate -> 4 D-Glucose 1-phosphate  (cytosol)

6. Glycogen debranching enzyme  bglyg4n   glyg4n
   Branching glycogen 4 units -> Glycogen 4 units linear glucan  (cytosol)
   Genes: bin3_IDBA_re_assembly_contigs_fa_27

7. Isoamylase
   Branching glycogen 4 units + H2O -> Maltotetraose  (cytosol)
   Genes: bin3_IDBA_re_assembly_contigs_fa_27